AGORA2 Capnocytophaga sp oral taxon 338 str F0234: Fructose and mannose metabolism
Organism: Capnocytophaga sp oral taxon 338 str F0234
4 reactions and 4 genes.

- GDP-4-dehydro-6-deoxy-alpha-D-mannose(2-) + H+ + NADPH → GDP-L-fucose(2-) + NADP+ in the cytosol. GDP-L-Fucose Synthase (EC 1.1.1.271), encoded by HMPREF9071_RS05580.
- GDP + H+ + D-Mannose 1-phosphate → GDP-alpha-D-mannose(2-) + phosphate in the cytosol. Mannose-1-Phosphate Guanylyltransferase (GDP) (EC 2.7.7.22), encoded by HMPREF9071_RS05420.
- D-Mannose 1-phosphate ⇌ D-Mannose 6-phosphate in the cytosol. Phosphomannomutase (EC 5.4.2.8), encoded by HMPREF9071_RS06550.
- D-Mannose 6-phosphate ⇌ D-Fructose 6-phosphate in the cytosol. Mannose-6-Phosphate Isomerase (EC 5.3.1.8), encoded by HMPREF9071_RS08285.